Reactions with no subsystem in Saccharomyces cerevisiae S288C (part 6 of 11)
Subsystem of ecYeastGEM_batch (CellFactory-ecYeastGEM) (daiki-ida/FastKnock), a genome-scale metabolic model of Saccharomyces cerevisiae S288C. It holds 2912 reactions and 975 genes.

1227. nucleoside triphosphatase (No2)
   pmet_r_0804 + 8.9606e-05 prot_P54861 -> GDP + H+ + phosphate  (cytoplasm)
   Genes: DNM1

1228. nucleoside triphosphatase (No3)
   3.4336e-06 prot_P40009 + pmet_r_0804 -> GDP + H+ + phosphate  (cytoplasm)
   Genes: YND1

1229. ribonucleotide reductase (arm)
   ADP + TRX1 -> pmet_r_0975  (nucleus)
   Genes: RNR1 or RNR4 or RNR3 or RNR2

1230. ribonucleotide reductase (arm)
   CDP + TRX1 -> pmet_r_0977  (nucleus)
   Genes: RNR1 or RNR4 or RNR3 or RNR2

1231. ribonucleotide reductase (arm)
   GDP + TRX1 -> pmet_r_0979  (nucleus)
   Genes: RNR1 or RNR4 or RNR3 or RNR2

1232. serine palmitotransferase (arm)
   L-serine + palmitoyl-CoA -> pmet_r_0993  (endoplasmic reticulum)
   Genes: (TSC3 and LCB2 and LCB1) or (LCB2 and LCB1)

1233. sphingoid base-phosphate phosphatase (phytosphingosine 1-phosphate) (arm)
   H2O + phytosphingosine 1-phosphate -> pmet_r_1004  (endoplasmic reticulum)
   Genes: LCB3 or YSR3

1234. sphingoid base-phosphate phosphatase (sphinganine 1-phosphatase) (arm)
   H2O + sphinganine 1-phosphate -> pmet_r_1005  (endoplasmic reticulum)
   Genes: LCB3 or YSR3

1235. sphingolipid long chain base kinase (phytosphingosine) (arm)
   ATP + phytosphingosine -> pmet_r_1006  (endoplasmic reticulum)
   Genes: LCB5 or LCB4

1236. sphingolipid long chain base kinase (sphinganine) (arm)
   ATP + sphinganine -> pmet_r_1007  (endoplasmic reticulum)
   Genes: LCB5 or LCB4

1237. succinate dehydrogenase (ubiquinone-6) (arm)
   succinate + ubiquinone-6 -> pmet_r_1021  (mitochondrion)
   Genes: (SDH4 and SDH9 and SDH3 and SDH2) or (SDH4 and SDH3 and SDH1 and SDH2) or (SHH4 and SDH9 and SDH3 and SDH2)

1238. thioredoxin (arm)
   hydrogen peroxide + TRX1 -> pmet_r_1037  (nucleus)
   Genes: (TRX2 and DOT5) or (DOT5 and TRX1)

1239. thioredoxin reductase (NADPH) (arm)
   H+ + NADPH + TRX1 disulphide -> pmet_r_1039  (mitochondrion)
   Genes: (TRX3 and TRR2) or (TRX3 and GLR1)

1240. elongase II or III (3-oxoicosanoyl-CoA) (arm)
   malonyl-CoA + H+ + stearoyl-CoA -> pmet_r_2157  (endoplasmic reticulum membrane)
   Genes: ELO2 or ELO3

1241. elongase II or III (3-oxodocosanoyl-CoA) (arm)
   malonyl-CoA + H+ + icosanoyl-CoA -> pmet_r_2158  (endoplasmic reticulum membrane)
   Genes: ELO2 or ELO3

1242. fatty-acid--CoA ligase (tetradecanoate), ER membrane (arm)
   CoA + ATP + myristate -> pmet_r_2195  (endoplasmic reticulum membrane)
   Genes: FAA4 or FAA1

1243. fatty-acid--CoA ligase (hexadecanoate), ER membrane (arm)
   CoA + ATP + palmitate -> pmet_r_2196  (endoplasmic reticulum membrane)
   Genes: FAA4 or FAA1

1244. fatty-acid--CoA ligase (hexadecenoate), ER membrane (arm)
   CoA + ATP + palmitoleate -> pmet_r_2197  (endoplasmic reticulum membrane)
   Genes: FAA4 or FAA1

1245. fatty-acid--CoA ligase (octadecanoate), ER membrane (arm)
   CoA + ATP + stearate -> pmet_r_2198  (endoplasmic reticulum membrane)
   Genes: FAA4 or FAA1

1246. fatty-acid--CoA ligase (octadecenoate), ER membrane (arm)
   CoA + ATP + oleate -> pmet_r_2199  (endoplasmic reticulum membrane)
   Genes: FAA4 or FAA1

1247. fatty-acid--CoA ligase (tetradecanoate), lipid particle (arm)
   CoA + ATP + myristate -> pmet_r_2201  (lipid particle)
   Genes: FAA4 or FAA1

1248. fatty-acid--CoA ligase (hexadecanoate), lipid particle (arm)
   CoA + ATP + palmitate -> pmet_r_2202  (lipid particle)
   Genes: FAA4 or FAA1

1249. fatty-acid--CoA ligase (hexadecenoate), lipid particle (arm)
   CoA + ATP + palmitoleate -> pmet_r_2203  (lipid particle)
   Genes: FAA4 or FAA1

1250. fatty-acid--CoA ligase (octadecanoate), lipid particle (arm)
   CoA + ATP + stearate -> pmet_r_2204  (lipid particle)
   Genes: FAA4 or FAA1

1251. fatty-acid--CoA ligase (octadecenoate), lipid particle (arm)
   CoA + ATP + oleate -> pmet_r_2205  (lipid particle)
   Genes: FAA4 or FAA1

1252. glycerol-3-phosphate acyltransferase (16:0), ER membrane (arm)
   palmitoyl-CoA + glycerol 3-phosphate -> pmet_r_2308  (endoplasmic reticulum membrane)
   Genes: SCT1 or GPT2

1253. glycerol-3-phosphate acyltransferase (16:1), ER membrane (arm)
   palmitoleoyl-CoA(4-) + glycerol 3-phosphate -> pmet_r_2309  (endoplasmic reticulum membrane)
   Genes: SCT1 or GPT2

1254. dihydroxyacetone phosphate acyltransferase (16:0), ER membrane (arm)
   palmitoyl-CoA + dihydroxyacetone phosphate -> pmet_r_2312  (endoplasmic reticulum membrane)
   Genes: SCT1 or GPT2

1255. dihydroxyacetone phosphate acyltransferase (16:1), ER membrane (arm)
   palmitoleoyl-CoA(4-) + dihydroxyacetone phosphate -> pmet_r_2313  (endoplasmic reticulum membrane)
   Genes: SCT1 or GPT2

1256. 1-acyl-sn-glycerol-3-phosphate acyltransferase (1-16:0, 2-18:1), ER membrane (arm)
   oleoyl-CoA + 1-acyl-sn-glycerol 3-phosphate (16:0) -> pmet_r_2333  (endoplasmic reticulum membrane)
   Genes: SLC1 or ALE1

1257. 1-acyl-sn-glycerol-3-phosphate acyltransferase (1-16:1, 2-18:1), ER membrane (arm)
   oleoyl-CoA + 1-acyl-sn-glycerol 3-phosphate (16:1) -> pmet_r_2335  (endoplasmic reticulum membrane)
   Genes: SLC1 or ALE1

1258. 1-acyl-sn-glycerol-3-phosphate acyltransferase (1-18:0, 2-18:1), ER membrane (arm)
   oleoyl-CoA + 1-acyl-sn-glycerol 3-phosphate (18:0) -> pmet_r_2337  (endoplasmic reticulum membrane)
   Genes: SLC1 or ALE1

1259. 1-acyl-sn-glycerol-3-phosphate acyltransferase (1-18:1, 2-18:1), ER membrane (arm)
   oleoyl-CoA + 1-acyl-sn-glycerol 3-phosphate (18:1) -> pmet_r_2339  (endoplasmic reticulum membrane)
   Genes: SLC1 or ALE1

1260. 1-acyl-sn-glycerol-3-phosphate acyltransferase (1-16:0, 2-18:1), lipid particle (arm)
   oleoyl-CoA + 1-acyl-sn-glycerol 3-phosphate (16:0) -> pmet_r_2340  (lipid particle)
   Genes: SLC1 or TGL4 or TGL5

1261. 1-acyl-sn-glycerol-3-phosphate acyltransferase (1-16:1, 2-18:1), lipid particle (arm)
   oleoyl-CoA + 1-acyl-sn-glycerol 3-phosphate (16:1) -> pmet_r_2341  (lipid particle)
   Genes: SLC1 or TGL4 or TGL5

1262. 1-acyl-sn-glycerol-3-phosphate acyltransferase (1-18:0, 2-18:1), lipid particle (arm)
   oleoyl-CoA + 1-acyl-sn-glycerol 3-phosphate (18:0) -> pmet_r_2342  (lipid particle)
   Genes: SLC1 or TGL4 or TGL5

1263. 1-acyl-sn-glycerol-3-phosphate acyltransferase (1-18:1, 2-18:1), lipid particle (arm)
   oleoyl-CoA + 1-acyl-sn-glycerol 3-phosphate (18:1) -> pmet_r_2343  (lipid particle)
   Genes: SLC1 or TGL4 or TGL5

1264. diacylglycerol acyltransferase (1-16:0, 2-16:1, 3-16:0), ER membrane (arm)
   palmitoyl-CoA + diglyceride (1-16:0, 2-16:1) -> pmet_r_2368  (endoplasmic reticulum membrane)
   Genes: ARE1 or ARE2 or DGA1

1265. diacylglycerol acyltransferase (1-16:0, 2-18:1, 3-16:0), ER membrane (arm)
   palmitoyl-CoA + diglyceride (1-16:0, 2-18:1) -> pmet_r_2369  (endoplasmic reticulum membrane)
   Genes: ARE1 or ARE2 or DGA1

1266. diacylglycerol acyltransferase (1-16:1, 2-16:1, 3-16:0), ER membrane (arm)
   palmitoyl-CoA + diglyceride (1-16:1, 2-16:1) -> pmet_r_2370  (endoplasmic reticulum membrane)
   Genes: ARE1 or ARE2 or DGA1

1267. diacylglycerol acyltransferase (1-16:1, 2-18:1, 3-16:0), ER membrane (arm)
   palmitoyl-CoA + diglyceride (1-16:1, 2-18:1) -> pmet_r_2371  (endoplasmic reticulum membrane)
   Genes: ARE1 or ARE2 or DGA1

1268. diacylglycerol acyltransferase (1-18:0, 2-16:1, 3-16:0), ER membrane (arm)
   palmitoyl-CoA + diglyceride (1-18:0, 2-16:1) -> pmet_r_2372  (endoplasmic reticulum membrane)
   Genes: ARE1 or ARE2 or DGA1

1269. diacylglycerol acyltransferase (1-18:0, 2-18:1, 3-16:0), ER membrane (arm)
   palmitoyl-CoA + diglyceride (1-18:0, 2-18:1) -> pmet_r_2373  (endoplasmic reticulum membrane)
   Genes: ARE1 or ARE2 or DGA1

1270. diacylglycerol acyltransferase (1-18:1, 2-16:1, 3-16:0), ER membrane (arm)
   palmitoyl-CoA + diglyceride (1-18:1, 2-16:1) -> pmet_r_2374  (endoplasmic reticulum membrane)
   Genes: ARE1 or ARE2 or DGA1

1271. diacylglycerol acyltransferase (1-18:1, 2-18:1, 3-16:0), ER membrane (arm)
   palmitoyl-CoA + diglyceride (1-18:1, 2-18:1) -> pmet_r_2375  (endoplasmic reticulum membrane)
   Genes: ARE1 or ARE2 or DGA1

1272. diacylglycerol acyltransferase (1-16:0, 2-16:1, 3-16:1), ER membrane (arm)
   palmitoleoyl-CoA(4-) + diglyceride (1-16:0, 2-16:1) -> pmet_r_2376  (endoplasmic reticulum membrane)
   Genes: ARE1 or ARE2 or DGA1

1273. diacylglycerol acyltransferase (1-16:0, 2-18:1, 3-16:1), ER membrane (arm)
   palmitoleoyl-CoA(4-) + diglyceride (1-16:0, 2-18:1) -> pmet_r_2377  (endoplasmic reticulum membrane)
   Genes: ARE1 or ARE2 or DGA1

1274. diacylglycerol acyltransferase (1-16:1, 2-16:1, 3-16:1), ER membrane (arm)
   palmitoleoyl-CoA(4-) + diglyceride (1-16:1, 2-16:1) -> pmet_r_2378  (endoplasmic reticulum membrane)
   Genes: ARE1 or ARE2 or DGA1

1275. diacylglycerol acyltransferase (1-16:1, 2-18:1, 3-16:1), ER membrane (arm)
   palmitoleoyl-CoA(4-) + diglyceride (1-16:1, 2-18:1) -> pmet_r_2379  (endoplasmic reticulum membrane)
   Genes: ARE1 or ARE2 or DGA1

1276. diacylglycerol acyltransferase (1-18:0, 2-16:1, 3-16:1), ER membrane (arm)
   palmitoleoyl-CoA(4-) + diglyceride (1-18:0, 2-16:1) -> pmet_r_2380  (endoplasmic reticulum membrane)
   Genes: ARE1 or ARE2 or DGA1

1277. diacylglycerol acyltransferase (1-18:0, 2-18:1, 3-16:1), ER membrane (arm)
   palmitoleoyl-CoA(4-) + diglyceride (1-18:0, 2-18:1) -> pmet_r_2381  (endoplasmic reticulum membrane)
   Genes: ARE1 or ARE2 or DGA1

1278. diacylglycerol acyltransferase (1-18:1, 2-16:1, 3-16:1), ER membrane (arm)
   palmitoleoyl-CoA(4-) + diglyceride (1-18:1, 2-16:1) -> pmet_r_2382  (endoplasmic reticulum membrane)
   Genes: ARE1 or ARE2 or DGA1

1279. diacylglycerol acyltransferase (1-18:1, 2-18:1, 3-16:1), ER membrane (arm)
   palmitoleoyl-CoA(4-) + diglyceride (1-18:1, 2-18:1) -> pmet_r_2383  (endoplasmic reticulum membrane)
   Genes: ARE1 or ARE2 or DGA1

1280. diacylglycerol acyltransferase (1-16:0, 2-16:1, 3-18:0), ER membrane (arm)
   stearoyl-CoA + diglyceride (1-16:0, 2-16:1) -> pmet_r_2384  (endoplasmic reticulum membrane)
   Genes: ARE1 or ARE2 or DGA1

1281. diacylglycerol acyltransferase (1-16:0, 2-18:1, 3-18:0), ER membrane (arm)
   stearoyl-CoA + diglyceride (1-16:0, 2-18:1) -> pmet_r_2385  (endoplasmic reticulum membrane)
   Genes: ARE1 or ARE2 or DGA1

1282. diacylglycerol acyltransferase (1-16:1, 2-16:1, 3-18:0), ER membrane (arm)
   stearoyl-CoA + diglyceride (1-16:1, 2-16:1) -> pmet_r_2386  (endoplasmic reticulum membrane)
   Genes: ARE1 or ARE2 or DGA1

1283. diacylglycerol acyltransferase (1-16:1, 2-18:1, 3-18:0), ER membrane (arm)
   stearoyl-CoA + diglyceride (1-16:1, 2-18:1) -> pmet_r_2387  (endoplasmic reticulum membrane)
   Genes: ARE1 or ARE2 or DGA1

1284. diacylglycerol acyltransferase (1-18:0, 2-16:1, 3-18:0), ER membrane (arm)
   stearoyl-CoA + diglyceride (1-18:0, 2-16:1) -> pmet_r_2388  (endoplasmic reticulum membrane)
   Genes: ARE1 or ARE2 or DGA1

1285. diacylglycerol acyltransferase (1-18:0, 2-18:1, 3-18:0), ER membrane (arm)
   stearoyl-CoA + diglyceride (1-18:0, 2-18:1) -> pmet_r_2389  (endoplasmic reticulum membrane)
   Genes: ARE1 or ARE2 or DGA1

1286. diacylglycerol acyltransferase (1-18:1, 2-16:1, 3-18:0), ER membrane (arm)
   stearoyl-CoA + diglyceride (1-18:1, 2-16:1) -> pmet_r_2390  (endoplasmic reticulum membrane)
   Genes: ARE1 or ARE2 or DGA1

1287. diacylglycerol acyltransferase (1-18:1, 2-18:1, 3-18:0), ER membrane (arm)
   stearoyl-CoA + diglyceride (1-18:1, 2-18:1) -> pmet_r_2391  (endoplasmic reticulum membrane)
   Genes: ARE1 or ARE2 or DGA1

1288. diacylglycerol acyltransferase (1-16:0, 2-16:1, 3-18:1), ER membrane (arm)
   oleoyl-CoA + diglyceride (1-16:0, 2-16:1) -> pmet_r_2392  (endoplasmic reticulum membrane)
   Genes: ARE1 or ARE2 or DGA1

1289. diacylglycerol acyltransferase (1-16:0, 2-18:1, 3-18:1), ER membrane (arm)
   oleoyl-CoA + diglyceride (1-16:0, 2-18:1) -> pmet_r_2393  (endoplasmic reticulum membrane)
   Genes: ARE1 or ARE2 or DGA1

1290. diacylglycerol acyltransferase (1-16:1, 2-16:1, 3-18:1), ER membrane (arm)
   oleoyl-CoA + diglyceride (1-16:1, 2-16:1) -> pmet_r_2394  (endoplasmic reticulum membrane)
   Genes: ARE1 or ARE2 or DGA1

1291. diacylglycerol acyltransferase (1-16:1, 2-18:1, 3-18:1), ER membrane (arm)
   oleoyl-CoA + diglyceride (1-16:1, 2-18:1) -> pmet_r_2395  (endoplasmic reticulum membrane)
   Genes: ARE1 or ARE2 or DGA1

1292. diacylglycerol acyltransferase (1-18:0, 2-16:1, 3-18:1), ER membrane (arm)
   oleoyl-CoA + diglyceride (1-18:0, 2-16:1) -> pmet_r_2396  (endoplasmic reticulum membrane)
   Genes: ARE1 or ARE2 or DGA1

1293. diacylglycerol acyltransferase (1-18:0, 2-18:1, 3-18:1), ER membrane (arm)
   oleoyl-CoA + diglyceride (1-18:0, 2-18:1) -> pmet_r_2397  (endoplasmic reticulum membrane)
   Genes: ARE1 or ARE2 or DGA1

1294. diacylglycerol acyltransferase (1-18:1, 2-16:1, 3-18:1), ER membrane (arm)
   oleoyl-CoA + diglyceride (1-18:1, 2-16:1) -> pmet_r_2398  (endoplasmic reticulum membrane)
   Genes: ARE1 or ARE2 or DGA1

1295. diacylglycerol acyltransferase (1-18:1, 2-18:1, 3-18:1), ER membrane (arm)
   oleoyl-CoA + diglyceride (1-18:1, 2-18:1) -> pmet_r_2399  (endoplasmic reticulum membrane)
   Genes: ARE1 or ARE2 or DGA1

1296. PE methyltransferase (1-16:0, 2-16:1), ER membrane (arm)
   phosphatidylethanolamine (1-16:0, 2-16:1) + S-adenosyl-L-methionine -> pmet_r_2488  (endoplasmic reticulum membrane)
   Genes: CHO2 or OPI3

1297. PE methyltransferase (1-16:1, 2-16:1), ER membrane (arm)
   S-adenosyl-L-methionine + phosphatidylethanolamine (1-16:1, 2-16:1) -> pmet_r_2489  (endoplasmic reticulum membrane)
   Genes: CHO2 or OPI3

1298. PE methyltransferase (1-18:0, 2-16:1), ER membrane (arm)
   S-adenosyl-L-methionine + phosphatidylethanolamine (1-18:0, 2-16:1) -> pmet_r_2490  (endoplasmic reticulum membrane)
   Genes: CHO2 or OPI3

1299. PE methyltransferase (1-18:1, 2-16:1), ER membrane (arm)
   S-adenosyl-L-methionine + phosphatidylethanolamine (1-18:1, 2-16:1) -> pmet_r_2491  (endoplasmic reticulum membrane)
   Genes: CHO2 or OPI3

1300. PE methyltransferase (1-16:0, 2-18:1), ER membrane (arm)
   S-adenosyl-L-methionine + phosphatidylethanolamine (1-16:0, 2-18:1) -> pmet_r_2492  (endoplasmic reticulum membrane)
   Genes: CHO2 or OPI3

1301. PE methyltransferase (1-16:1, 2-18:1), ER membrane (arm)
   S-adenosyl-L-methionine + phosphatidylethanolamine (1-16:1, 2-18:1) -> pmet_r_2493  (endoplasmic reticulum membrane)
   Genes: CHO2 or OPI3

1302. PE methyltransferase (1-18:0, 2-18:1), ER membrane (arm)
   S-adenosyl-L-methionine + phosphatidylethanolamine (1-18:0, 2-18:1) -> pmet_r_2494  (endoplasmic reticulum membrane)
   Genes: CHO2 or OPI3

1303. PE methyltransferase (1-18:1, 2-18:1), ER membrane (arm)
   S-adenosyl-L-methionine + phosphatidylethanolamine (1-18:1, 2-18:1) -> pmet_r_2495  (endoplasmic reticulum membrane)
   Genes: CHO2 or OPI3

1304. cholinephosphotransferase (1-16:0, 2-16:1), ER membrane (arm)
   diglyceride (1-16:0, 2-16:1) + CDP-choline -> pmet_r_2528  (endoplasmic reticulum membrane)
   Genes: EPT1 or CPT1

1305. cholinephosphotransferase (1-16:1, 2-16:1), ER membrane (arm)
   diglyceride (1-16:1, 2-16:1) + CDP-choline -> pmet_r_2529  (endoplasmic reticulum membrane)
   Genes: EPT1 or CPT1

1306. cholinephosphotransferase (1-18:0, 2-16:1), ER membrane (arm)
   diglyceride (1-18:0, 2-16:1) + CDP-choline -> pmet_r_2530  (endoplasmic reticulum membrane)
   Genes: EPT1 or CPT1

1307. cholinephosphotransferase (1-18:1, 2-16:1), ER membrane (arm)
   diglyceride (1-18:1, 2-16:1) + CDP-choline -> pmet_r_2531  (endoplasmic reticulum membrane)
   Genes: EPT1 or CPT1

1308. cholinephosphotransferase (1-16:0, 2-18:1), ER membrane (arm)
   diglyceride (1-16:0, 2-18:1) + CDP-choline -> pmet_r_2532  (endoplasmic reticulum membrane)
   Genes: EPT1 or CPT1

1309. cholinephosphotransferase (1-16:1, 2-18:1), ER membrane (arm)
   diglyceride (1-16:1, 2-18:1) + CDP-choline -> pmet_r_2533  (endoplasmic reticulum membrane)
   Genes: EPT1 or CPT1

1310. cholinephosphotransferase (1-18:0, 2-18:1), ER membrane (arm)
   diglyceride (1-18:0, 2-18:1) + CDP-choline -> pmet_r_2534  (endoplasmic reticulum membrane)
   Genes: EPT1 or CPT1

1311. cholinephosphotransferase (1-18:1, 2-18:1), ER membrane (arm)
   diglyceride (1-18:1, 2-18:1) + CDP-choline -> pmet_r_2535  (endoplasmic reticulum membrane)
   Genes: EPT1 or CPT1

1312. phosphatidylinositol 4-kinase (1-16:0, 2-16:1), cell envelope (arm)
   ATP + 1-phosphatidyl-1D-myo-inositol (1-16:0, 2-16:1) -> pmet_r_2820  (cell envelope)
   Genes: LSB6 or STT4

1313. phosphatidylinositol 4-kinase (1-16:1, 2-16:1), cell envelope (arm)
   ATP + 1-phosphatidyl-1D-myo-inositol (1-16:1, 2-16:1) -> pmet_r_2821  (cell envelope)
   Genes: LSB6 or STT4

1314. phosphatidylinositol 4-kinase (1-18:0, 2-16:1), cell envelope (arm)
   ATP + 1-phosphatidyl-1D-myo-inositol (1-18:0, 2-16:1) -> pmet_r_2822  (cell envelope)
   Genes: LSB6 or STT4

1315. phosphatidylinositol 4-kinase (1-18:1, 2-16:1), cell envelope (arm)
   ATP + 1-phosphatidyl-1D-myo-inositol (1-18:1, 2-16:1) -> pmet_r_2823  (cell envelope)
   Genes: LSB6 or STT4

1316. phosphatidylinositol 4-kinase (1-16:0, 2-18:1), cell envelope (arm)
   ATP + 1-phosphatidyl-1D-myo-inositol (1-16:0, 2-18:1) -> pmet_r_2824  (cell envelope)
   Genes: LSB6 or STT4

1317. phosphatidylinositol 4-kinase (1-16:1, 2-18:1), cell envelope (arm)
   ATP + 1-phosphatidyl-1D-myo-inositol (1-16:1, 2-18:1) -> pmet_r_2825  (cell envelope)
   Genes: LSB6 or STT4

1318. phosphatidylinositol 4-kinase (1-18:0, 2-18:1), cell envelope (arm)
   ATP + 1-phosphatidyl-1D-myo-inositol (1-18:0, 2-18:1) -> pmet_r_2826  (cell envelope)
   Genes: LSB6 or STT4

1319. phosphatidylinositol 4-kinase (1-18:1, 2-18:1), cell envelope (arm)
   ATP + 1-phosphatidyl-1D-myo-inositol (1-18:1, 2-18:1) -> pmet_r_2827  (cell envelope)
   Genes: LSB6 or STT4

1320. PE phospholipase B (1-16:0, 2-16:1), cell envelope (arm)
   H2O + phosphatidylethanolamine (1-16:0, 2-16:1) -> pmet_r_3046  (cell envelope)
   Genes: PLB2 or PLB1

1321. PE phospholipase B (1-16:1, 2-16:1), cell envelope (arm)
   H2O + phosphatidylethanolamine (1-16:1, 2-16:1) -> pmet_r_3047  (cell envelope)
   Genes: PLB2 or PLB1

1322. PE phospholipase B (1-18:0, 2-16:1), cell envelope (arm)
   H2O + phosphatidylethanolamine (1-18:0, 2-16:1) -> pmet_r_3048  (cell envelope)
   Genes: PLB2 or PLB1

1323. PE phospholipase B (1-18:1, 2-16:1), cell envelope (arm)
   H2O + phosphatidylethanolamine (1-18:1, 2-16:1) -> pmet_r_3049  (cell envelope)
   Genes: PLB2 or PLB1

1324. PE phospholipase B (1-16:0, 2-18:1), cell envelope (arm)
   H2O + phosphatidylethanolamine (1-16:0, 2-18:1) -> pmet_r_3050  (cell envelope)
   Genes: PLB2 or PLB1

1325. PE phospholipase B (1-16:1, 2-18:1), cell envelope (arm)
   H2O + phosphatidylethanolamine (1-16:1, 2-18:1) -> pmet_r_3051  (cell envelope)
   Genes: PLB2 or PLB1

1326. PE phospholipase B (1-18:0, 2-18:1), cell envelope (arm)
   H2O + phosphatidylethanolamine (1-18:0, 2-18:1) -> pmet_r_3052  (cell envelope)
   Genes: PLB2 or PLB1

1327. PE phospholipase B (1-18:1, 2-18:1), cell envelope (arm)
   H2O + phosphatidylethanolamine (1-18:1, 2-18:1) -> pmet_r_3053  (cell envelope)
   Genes: PLB2 or PLB1

1328. LPE phospholipase B (16:0), cell envelope (arm)
   H2O + 1-acylglycerophosphoethanolamine (16:0) -> pmet_r_3054  (cell envelope)
   Genes: PLB2 or PLB1

1329. LPE phospholipase B (16:1), cell envelope (arm)
   H2O + 1-acylglycerophosphoethanolamine (16:1) -> pmet_r_3055  (cell envelope)
   Genes: PLB2 or PLB1

1330. LPE phospholipase B (18:0), cell envelope (arm)
   H2O + 1-acylglycerophosphoethanolamine (18:0) -> pmet_r_3056  (cell envelope)
   Genes: PLB2 or PLB1

1331. LPE phospholipase B (18:1), cell envelope (arm)
   H2O + 1-acylglycerophosphoethanolamine (18:1) -> pmet_r_3057  (cell envelope)
   Genes: PLB2 or PLB1

1332. PS phospholipase B (1-16:0, 2-16:1), cell envelope (arm)
   H2O + phosphatidyl-L-serine (1-16:0, 2-16:1) -> pmet_r_3058  (cell envelope)
   Genes: PLB2 or PLB3

1333. PS phospholipase B (1-16:1, 2-16:1), cell envelope (arm)
   H2O + phosphatidyl-L-serine (1-16:1, 2-16:1) -> pmet_r_3059  (cell envelope)
   Genes: PLB2 or PLB3

1334. PS phospholipase B (1-18:0, 2-16:1), cell envelope (arm)
   H2O + phosphatidyl-L-serine (1-18:0, 2-16:1) -> pmet_r_3060  (cell envelope)
   Genes: PLB2 or PLB3

1335. PS phospholipase B (1-18:1, 2-16:1), cell envelope (arm)
   H2O + phosphatidyl-L-serine (1-18:1, 2-16:1) -> pmet_r_3061  (cell envelope)
   Genes: PLB2 or PLB3

1336. PS phospholipase B (1-16:0, 2-18:1), cell envelope (arm)
   H2O + phosphatidyl-L-serine (1-16:0, 2-18:1) -> pmet_r_3062  (cell envelope)
   Genes: PLB2 or PLB3

1337. PS phospholipase B (1-16:1, 2-18:1), cell envelope (arm)
   H2O + phosphatidyl-L-serine (1-16:1, 2-18:1) -> pmet_r_3063  (cell envelope)
   Genes: PLB2 or PLB3

1338. PS phospholipase B (1-18:0, 2-18:1), cell envelope (arm)
   H2O + phosphatidyl-L-serine (1-18:0, 2-18:1) -> pmet_r_3064  (cell envelope)
   Genes: PLB2 or PLB3

1339. PS phospholipase B (1-18:1, 2-18:1), cell envelope (arm)
   H2O + phosphatidyl-L-serine (1-18:1, 2-18:1) -> pmet_r_3065  (cell envelope)
   Genes: PLB2 or PLB3

1340. LPS phospholipase B (16:0), cell envelope (arm)
   H2O + 1-acylglycerophosphoserine (16:0) -> pmet_r_3066  (cell envelope)
   Genes: PLB2 or PLB3

1341. LPS phospholipase B (16:1), cell envelope (arm)
   H2O + 1-acylglycerophosphoserine (16:1) -> pmet_r_3067  (cell envelope)
   Genes: PLB2 or PLB3

1342. LPS phospholipase B (18:0), cell envelope (arm)
   H2O + 1-acylglycerophosphoserine (18:0) -> pmet_r_3068  (cell envelope)
   Genes: PLB2 or PLB3

1343. LPS phospholipase B (18:1), cell envelope (arm)
   H2O + 1-acylglycerophosphoserine (18:1) -> pmet_r_3069  (cell envelope)
   Genes: PLB2 or PLB3

1344. PI 3-P phosphatase (1-16:0, 2-16:1), cell envelope (arm)
   H2O + 1-phosphatidyl-1D-myo-inositol 3-phosphate (1-16:0, 2-16:1) -> pmet_r_3112  (cell envelope)
   Genes: INP52 or INP53

1345. PI 3-P phosphatase (1-16:1, 2-16:1), cell envelope (arm)
   H2O + 1-phosphatidyl-1D-myo-inositol 3-phosphate (1-16:1, 2-16:1) -> pmet_r_3113  (cell envelope)
   Genes: INP52 or INP53

1346. PI 3-P phosphatase (1-18:0, 2-16:1), cell envelope (arm)
   H2O + 1-phosphatidyl-1D-myo-inositol 3-phosphate (1-18:0, 2-16:1) -> pmet_r_3114  (cell envelope)
   Genes: INP52 or INP53

1347. PI 3-P phosphatase (1-18:1, 2-16:1), cell envelope (arm)
   H2O + 1-phosphatidyl-1D-myo-inositol 3-phosphate (1-18:1, 2-16:1) -> pmet_r_3115  (cell envelope)
   Genes: INP52 or INP53

1348. PI 3-P phosphatase (1-16:0, 2-18:1), cell envelope (arm)
   H2O + 1-phosphatidyl-1D-myo-inositol 3-phosphate (1-16:0, 2-18:1) -> pmet_r_3116  (cell envelope)
   Genes: INP52 or INP53

1349. PI 3-P phosphatase (1-16:1, 2-18:1), cell envelope (arm)
   H2O + 1-phosphatidyl-1D-myo-inositol 3-phosphate (1-16:1, 2-18:1) -> pmet_r_3117  (cell envelope)
   Genes: INP52 or INP53

1350. PI 3-P phosphatase (1-18:0, 2-18:1), cell envelope (arm)
   H2O + 1-phosphatidyl-1D-myo-inositol 3-phosphate (1-18:0, 2-18:1) -> pmet_r_3118  (cell envelope)
   Genes: INP52 or INP53

1351. PI 3-P phosphatase (1-18:1, 2-18:1), cell envelope (arm)
   H2O + 1-phosphatidyl-1D-myo-inositol 3-phosphate (1-18:1, 2-18:1) -> pmet_r_3119  (cell envelope)
   Genes: INP52 or INP53

1352. PI 4-P phosphatase (1-16:0, 2-16:1), cell envelope (arm)
   1-phosphatidyl-1D-myo-inositol 4-phosphate (1-16:0, 2-16:1) + H2O -> pmet_r_3144  (cell envelope)
   Genes: INP52 or INP53

1353. PI 4-P phosphatase (1-16:1, 2-16:1), cell envelope (arm)
   1-phosphatidyl-1D-myo-inositol 4-phosphate (1-16:1, 2-16:1) + H2O -> pmet_r_3145  (cell envelope)
   Genes: INP52 or INP53

1354. PI 4-P phosphatase (1-18:0, 2-16:1), cell envelope (arm)
   1-phosphatidyl-1D-myo-inositol 4-phosphate (1-18:0, 2-16:1) + H2O -> pmet_r_3146  (cell envelope)
   Genes: INP52 or INP53

1355. PI 4-P phosphatase (1-18:1, 2-16:1), cell envelope (arm)
   1-phosphatidyl-1D-myo-inositol 4-phosphate (1-18:1, 2-16:1) + H2O -> pmet_r_3147  (cell envelope)
   Genes: INP52 or INP53

1356. PI 4-P phosphatase (1-16:0, 2-18:1), cell envelope (arm)
   1-phosphatidyl-1D-myo-inositol 4-phosphate (1-16:0, 2-18:1) + H2O -> pmet_r_3148  (cell envelope)
   Genes: INP52 or INP53

1357. PI 4-P phosphatase (1-16:1, 2-18:1), cell envelope (arm)
   1-phosphatidyl-1D-myo-inositol 4-phosphate (1-16:1, 2-18:1) + H2O -> pmet_r_3149  (cell envelope)
   Genes: INP52 or INP53

1358. PI 4-P phosphatase (1-18:0, 2-18:1), cell envelope (arm)
   1-phosphatidyl-1D-myo-inositol 4-phosphate (1-18:0, 2-18:1) + H2O -> pmet_r_3150  (cell envelope)
   Genes: INP52 or INP53

1359. PI 4-P phosphatase (1-18:1, 2-18:1), cell envelope (arm)
   1-phosphatidyl-1D-myo-inositol 4-phosphate (1-18:1, 2-18:1) + H2O -> pmet_r_3151  (cell envelope)
   Genes: INP52 or INP53

1360. PI 3,5-P2 phosphatase (1-16:0, 2-16:1), cell envelope (arm)
   H2O + 1-phosphatidyl-1D-myo-inositol 3,5-bisphosphate (1-16:0, 2-16:1) -> pmet_r_3176  (cell envelope)
   Genes: INP52 or INP53

1361. PI 3,5-P2 phosphatase (1-16:1, 2-16:1), cell envelope (arm)
   H2O + 1-phosphatidyl-1D-myo-inositol 3,5-bisphosphate (1-16:1, 2-16:1) -> pmet_r_3177  (cell envelope)
   Genes: INP52 or INP53

1362. PI 3,5-P2 phosphatase (1-18:0, 2-16:1), cell envelope (arm)
   H2O + 1-phosphatidyl-1D-myo-inositol 3,5-bisphosphate (1-18:0, 2-16:1) -> pmet_r_3178  (cell envelope)
   Genes: INP52 or INP53

1363. PI 3,5-P2 phosphatase (1-18:1, 2-16:1), cell envelope (arm)
   H2O + 1-phosphatidyl-1D-myo-inositol 3,5-bisphosphate (1-18:1, 2-16:1) -> pmet_r_3179  (cell envelope)
   Genes: INP52 or INP53

1364. PI 3,5-P2 phosphatase (1-16:0, 2-18:1), cell envelope (arm)
   H2O + 1-phosphatidyl-1D-myo-inositol 3,5-bisphosphate (1-16:0, 2-18:1) -> pmet_r_3180  (cell envelope)
   Genes: INP52 or INP53

1365. PI 3,5-P2 phosphatase (1-16:1, 2-18:1), cell envelope (arm)
   H2O + 1-phosphatidyl-1D-myo-inositol 3,5-bisphosphate (1-16:1, 2-18:1) -> pmet_r_3181  (cell envelope)
   Genes: INP52 or INP53

1366. PI 3,5-P2 phosphatase (1-18:0, 2-18:1), cell envelope (arm)
   H2O + 1-phosphatidyl-1D-myo-inositol 3,5-bisphosphate (1-18:0, 2-18:1) -> pmet_r_3182  (cell envelope)
   Genes: INP52 or INP53

1367. PI 3,5-P2 phosphatase (1-18:1, 2-18:1), cell envelope (arm)
   H2O + 1-phosphatidyl-1D-myo-inositol 3,5-bisphosphate (1-18:1, 2-18:1) -> pmet_r_3183  (cell envelope)
   Genes: INP52 or INP53

1368. PI 3,5-P2 phosphatase (1-16:0, 2-16:1), cytoplasm (arm)
   H2O + 1-phosphatidyl-1D-myo-inositol 3,5-bisphosphate (1-16:0, 2-16:1) -> pmet_r_3184  (cytoplasm)
   Genes: INP52 or INP53

1369. PI 3,5-P2 phosphatase (1-16:0, 2-16:1), cytoplasm (No1)
   2.5253e-05 prot_P50942 + pmet_r_3184 -> phosphate + 1-phosphatidyl-1D-myo-inositol 3-phosphate (1-16:0, 2-16:1)  (cytoplasm)
   Genes: INP52

1370. PI 3-P phosphatase (1-16:0, 2-16:1), cytoplasm (arm)
   H2O + 1-phosphatidyl-1D-myo-inositol 3-phosphate (1-16:0, 2-16:1) -> pmet_r_3120  (cytoplasm)
   Genes: YMR1 or INP52 or INP53

1371. PI 3-P phosphatase (1-16:0, 2-16:1), cytoplasm (No1)
   pmet_r_3120 + 3.3347e-07 prot_P47147 -> phosphate + 1-phosphatidyl-1D-myo-inositol (1-16:0, 2-16:1)  (cytoplasm)
   Genes: YMR1

1372. 1-phosphatidyl-1D-myo-inositol (1-16:0, 2-16:1) [cytoplasm] SLIME rxn
   1-phosphatidyl-1D-myo-inositol (1-16:0, 2-16:1) -> 0.809028 1-phosphatidyl-1D-myo-inositol backbone + 0.256429 C16:0 chain + 0.254413 C16:1 chain  (cytoplasm)

1373. PI 3-P phosphatase (1-16:0, 2-16:1), cytoplasm (No2)
   2.5253e-05 prot_P50942 + pmet_r_3120 -> phosphate + 1-phosphatidyl-1D-myo-inositol (1-16:0, 2-16:1)  (cytoplasm)
   Genes: INP52

1374. PI 3-P phosphatase (1-16:0, 2-16:1), cytoplasm (No3)
   2.5253e-05 prot_Q12271 + pmet_r_3120 -> phosphate + 1-phosphatidyl-1D-myo-inositol (1-16:0, 2-16:1)  (cytoplasm)
   Genes: INP53

1375. PI 3,5-P2 phosphatase (1-16:0, 2-16:1), cytoplasm (No2)
   2.5253e-05 prot_Q12271 + pmet_r_3184 -> phosphate + 1-phosphatidyl-1D-myo-inositol 3-phosphate (1-16:0, 2-16:1)  (cytoplasm)
   Genes: INP53

1376. PI 3,5-P2 phosphatase (1-16:1, 2-16:1), cytoplasm (arm)
   H2O + 1-phosphatidyl-1D-myo-inositol 3,5-bisphosphate (1-16:1, 2-16:1) -> pmet_r_3185  (cytoplasm)
   Genes: INP52 or INP53

1377. PI 3,5-P2 phosphatase (1-16:1, 2-16:1), cytoplasm (No1)
   2.5253e-05 prot_P50942 + pmet_r_3185 -> phosphate + 1-phosphatidyl-1D-myo-inositol 3-phosphate (1-16:1, 2-16:1)  (cytoplasm)
   Genes: INP52

1378. PI 3-P phosphatase (1-16:1, 2-16:1), cytoplasm (arm)
   H2O + 1-phosphatidyl-1D-myo-inositol 3-phosphate (1-16:1, 2-16:1) -> pmet_r_3121  (cytoplasm)
   Genes: YMR1 or INP52 or INP53

1379. PI 3-P phosphatase (1-16:1, 2-16:1), cytoplasm (No1)
   3.3347e-07 prot_P47147 + pmet_r_3121 -> phosphate + 1-phosphatidyl-1D-myo-inositol (1-16:1, 2-16:1)  (cytoplasm)
   Genes: YMR1

1380. 1-phosphatidyl-1D-myo-inositol (1-16:1, 2-16:1) [cytoplasm] SLIME rxn
   1-phosphatidyl-1D-myo-inositol (1-16:1, 2-16:1) -> 0.807012 1-phosphatidyl-1D-myo-inositol backbone + 0.508826 C16:1 chain  (cytoplasm)

1381. PI 3-P phosphatase (1-16:1, 2-16:1), cytoplasm (No2)
   2.5253e-05 prot_P50942 + pmet_r_3121 -> phosphate + 1-phosphatidyl-1D-myo-inositol (1-16:1, 2-16:1)  (cytoplasm)
   Genes: INP52

1382. PI 3-P phosphatase (1-16:1, 2-16:1), cytoplasm (No3)
   2.5253e-05 prot_Q12271 + pmet_r_3121 -> phosphate + 1-phosphatidyl-1D-myo-inositol (1-16:1, 2-16:1)  (cytoplasm)
   Genes: INP53

1383. PI 3,5-P2 phosphatase (1-16:1, 2-16:1), cytoplasm (No2)
   2.5253e-05 prot_Q12271 + pmet_r_3185 -> phosphate + 1-phosphatidyl-1D-myo-inositol 3-phosphate (1-16:1, 2-16:1)  (cytoplasm)
   Genes: INP53

1384. PI 3,5-P2 phosphatase (1-18:0, 2-16:1), cytoplasm (arm)
   H2O + 1-phosphatidyl-1D-myo-inositol 3,5-bisphosphate (1-18:0, 2-16:1) -> pmet_r_3186  (cytoplasm)
   Genes: INP52 or INP53

1385. PI 3,5-P2 phosphatase (1-18:0, 2-16:1), cytoplasm (No1)
   2.5253e-05 prot_P50942 + pmet_r_3186 -> phosphate + 1-phosphatidyl-1D-myo-inositol 3-phosphate (1-18:0, 2-16:1)  (cytoplasm)
   Genes: INP52

1386. PI 3-P phosphatase (1-18:0, 2-16:1), cytoplasm (arm)
   H2O + 1-phosphatidyl-1D-myo-inositol 3-phosphate (1-18:0, 2-16:1) -> pmet_r_3122  (cytoplasm)
   Genes: YMR1 or INP52 or INP53

1387. PI 3-P phosphatase (1-18:0, 2-16:1), cytoplasm (No1)
   3.3347e-07 prot_P47147 + pmet_r_3122 -> phosphate + 1-phosphatidyl-1D-myo-inositol (1-18:0, 2-16:1)  (cytoplasm)
   Genes: YMR1

1388. 1-phosphatidyl-1D-myo-inositol (1-18:0, 2-16:1) [cytoplasm] SLIME rxn
   1-phosphatidyl-1D-myo-inositol (1-18:0, 2-16:1) -> 0.837082 1-phosphatidyl-1D-myo-inositol backbone + 0.254413 C16:1 chain + 0.284483 C18:0 chain  (cytoplasm)

1389. PI 3-P phosphatase (1-18:0, 2-16:1), cytoplasm (No2)
   2.5253e-05 prot_P50942 + pmet_r_3122 -> phosphate + 1-phosphatidyl-1D-myo-inositol (1-18:0, 2-16:1)  (cytoplasm)
   Genes: INP52

1390. PI 3-P phosphatase (1-18:0, 2-16:1), cytoplasm (No3)
   2.5253e-05 prot_Q12271 + pmet_r_3122 -> phosphate + 1-phosphatidyl-1D-myo-inositol (1-18:0, 2-16:1)  (cytoplasm)
   Genes: INP53

1391. PI 3,5-P2 phosphatase (1-18:0, 2-16:1), cytoplasm (No2)
   2.5253e-05 prot_Q12271 + pmet_r_3186 -> phosphate + 1-phosphatidyl-1D-myo-inositol 3-phosphate (1-18:0, 2-16:1)  (cytoplasm)
   Genes: INP53

1392. PI 3,5-P2 phosphatase (1-18:1, 2-16:1), cytoplasm (arm)
   H2O + 1-phosphatidyl-1D-myo-inositol 3,5-bisphosphate (1-18:1, 2-16:1) -> pmet_r_3187  (cytoplasm)
   Genes: INP52 or INP53

1393. PI 3,5-P2 phosphatase (1-18:1, 2-16:1), cytoplasm (No1)
   2.5253e-05 prot_P50942 + pmet_r_3187 -> phosphate + 1-phosphatidyl-1D-myo-inositol 3-phosphate (1-18:1, 2-16:1)  (cytoplasm)
   Genes: INP52

1394. PI 3-P phosphatase (1-18:1, 2-16:1), cytoplasm (arm)
   H2O + 1-phosphatidyl-1D-myo-inositol 3-phosphate (1-18:1, 2-16:1) -> pmet_r_3123  (cytoplasm)
   Genes: YMR1 or INP52 or INP53

1395. PI 3-P phosphatase (1-18:1, 2-16:1), cytoplasm (No1)
   3.3347e-07 prot_P47147 + pmet_r_3123 -> phosphate + 1-phosphatidyl-1D-myo-inositol (1-18:1, 2-16:1)  (cytoplasm)
   Genes: YMR1

1396. 1-phosphatidyl-1D-myo-inositol (1-18:1, 2-16:1) [cytoplasm] SLIME rxn
   1-phosphatidyl-1D-myo-inositol (1-18:1, 2-16:1) -> 0.835066 1-phosphatidyl-1D-myo-inositol backbone + 0.254413 C16:1 chain + 0.282467 C18:1 chain  (cytoplasm)

1397. PI 3-P phosphatase (1-18:1, 2-16:1), cytoplasm (No2)
   2.5253e-05 prot_P50942 + pmet_r_3123 -> phosphate + 1-phosphatidyl-1D-myo-inositol (1-18:1, 2-16:1)  (cytoplasm)
   Genes: INP52

1398. PI 3-P phosphatase (1-18:1, 2-16:1), cytoplasm (No3)
   2.5253e-05 prot_Q12271 + pmet_r_3123 -> phosphate + 1-phosphatidyl-1D-myo-inositol (1-18:1, 2-16:1)  (cytoplasm)
   Genes: INP53

1399. PI 3,5-P2 phosphatase (1-18:1, 2-16:1), cytoplasm (No2)
   2.5253e-05 prot_Q12271 + pmet_r_3187 -> phosphate + 1-phosphatidyl-1D-myo-inositol 3-phosphate (1-18:1, 2-16:1)  (cytoplasm)
   Genes: INP53

1400. PI 3,5-P2 phosphatase (1-16:0, 2-18:1), cytoplasm (arm)
   H2O + 1-phosphatidyl-1D-myo-inositol 3,5-bisphosphate (1-16:0, 2-18:1) -> pmet_r_3188  (cytoplasm)
   Genes: INP52 or INP53

1401. PI 3,5-P2 phosphatase (1-16:0, 2-18:1), cytoplasm (No1)
   2.5253e-05 prot_P50942 + pmet_r_3188 -> phosphate + 1-phosphatidyl-1D-myo-inositol 3-phosphate (1-16:0, 2-18:1)  (cytoplasm)
   Genes: INP52

1402. PI 3-P phosphatase (1-16:0, 2-18:1), cytoplasm (arm)
   H2O + 1-phosphatidyl-1D-myo-inositol 3-phosphate (1-16:0, 2-18:1) -> pmet_r_3124  (cytoplasm)
   Genes: YMR1 or INP52 or INP53

1403. PI 3-P phosphatase (1-16:0, 2-18:1), cytoplasm (No1)
   3.3347e-07 prot_P47147 + pmet_r_3124 -> phosphate + 1-phosphatidyl-1D-myo-inositol (1-16:0, 2-18:1)  (cytoplasm)
   Genes: YMR1

1404. 1-phosphatidyl-1D-myo-inositol (1-16:0, 2-18:1) [cytoplasm] SLIME rxn
   1-phosphatidyl-1D-myo-inositol (1-16:0, 2-18:1) -> 0.837082 1-phosphatidyl-1D-myo-inositol backbone + 0.256429 C16:0 chain + 0.282467 C18:1 chain  (cytoplasm)

1405. PI 3-P phosphatase (1-16:0, 2-18:1), cytoplasm (No2)
   2.5253e-05 prot_P50942 + pmet_r_3124 -> phosphate + 1-phosphatidyl-1D-myo-inositol (1-16:0, 2-18:1)  (cytoplasm)
   Genes: INP52

1406. PI 3-P phosphatase (1-16:0, 2-18:1), cytoplasm (No3)
   2.5253e-05 prot_Q12271 + pmet_r_3124 -> phosphate + 1-phosphatidyl-1D-myo-inositol (1-16:0, 2-18:1)  (cytoplasm)
   Genes: INP53

1407. PI 3,5-P2 phosphatase (1-16:0, 2-18:1), cytoplasm (No2)
   2.5253e-05 prot_Q12271 + pmet_r_3188 -> phosphate + 1-phosphatidyl-1D-myo-inositol 3-phosphate (1-16:0, 2-18:1)  (cytoplasm)
   Genes: INP53

1408. PI 3,5-P2 phosphatase (1-16:1, 2-18:1), cytoplasm (arm)
   H2O + 1-phosphatidyl-1D-myo-inositol 3,5-bisphosphate (1-16:1, 2-18:1) -> pmet_r_3189  (cytoplasm)
   Genes: INP52 or INP53

1409. PI 3,5-P2 phosphatase (1-16:1, 2-18:1), cytoplasm (No1)
   2.5253e-05 prot_P50942 + pmet_r_3189 -> phosphate + 1-phosphatidyl-1D-myo-inositol 3-phosphate (1-16:1, 2-18:1)  (cytoplasm)
   Genes: INP52

1410. PI 3-P phosphatase (1-16:1, 2-18:1), cytoplasm (arm)
   H2O + 1-phosphatidyl-1D-myo-inositol 3-phosphate (1-16:1, 2-18:1) -> pmet_r_3125  (cytoplasm)
   Genes: YMR1 or INP52 or INP53

1411. PI 3-P phosphatase (1-16:1, 2-18:1), cytoplasm (No1)
   3.3347e-07 prot_P47147 + pmet_r_3125 -> phosphate + 1-phosphatidyl-1D-myo-inositol (1-16:1, 2-18:1)  (cytoplasm)
   Genes: YMR1

1412. 1-phosphatidyl-1D-myo-inositol (1-16:1, 2-18:1) [cytoplasm] SLIME rxn
   1-phosphatidyl-1D-myo-inositol (1-16:1, 2-18:1) -> 0.835066 1-phosphatidyl-1D-myo-inositol backbone + 0.254413 C16:1 chain + 0.282467 C18:1 chain  (cytoplasm)

1413. PI 3-P phosphatase (1-16:1, 2-18:1), cytoplasm (No2)
   2.5253e-05 prot_P50942 + pmet_r_3125 -> phosphate + 1-phosphatidyl-1D-myo-inositol (1-16:1, 2-18:1)  (cytoplasm)
   Genes: INP52

1414. PI 3-P phosphatase (1-16:1, 2-18:1), cytoplasm (No3)
   2.5253e-05 prot_Q12271 + pmet_r_3125 -> phosphate + 1-phosphatidyl-1D-myo-inositol (1-16:1, 2-18:1)  (cytoplasm)
   Genes: INP53

1415. PI 3,5-P2 phosphatase (1-16:1, 2-18:1), cytoplasm (No2)
   2.5253e-05 prot_Q12271 + pmet_r_3189 -> phosphate + 1-phosphatidyl-1D-myo-inositol 3-phosphate (1-16:1, 2-18:1)  (cytoplasm)
   Genes: INP53

1416. PI 3,5-P2 phosphatase (1-18:0, 2-18:1), cytoplasm (arm)
   H2O + 1-phosphatidyl-1D-myo-inositol 3,5-bisphosphate (1-18:0, 2-18:1) -> pmet_r_3190  (cytoplasm)
   Genes: INP52 or INP53

1417. PI 3,5-P2 phosphatase (1-18:0, 2-18:1), cytoplasm (No1)
   2.5253e-05 prot_P50942 + pmet_r_3190 -> phosphate + 1-phosphatidyl-1D-myo-inositol 3-phosphate (1-18:0, 2-18:1)  (cytoplasm)
   Genes: INP52

1418. PI 3-P phosphatase (1-18:0, 2-18:1), cytoplasm (arm)
   H2O + 1-phosphatidyl-1D-myo-inositol 3-phosphate (1-18:0, 2-18:1) -> pmet_r_3126  (cytoplasm)
   Genes: YMR1 or INP52 or INP53

1419. PI 3-P phosphatase (1-18:0, 2-18:1), cytoplasm (No1)
   3.3347e-07 prot_P47147 + pmet_r_3126 -> phosphate + 1-phosphatidyl-1D-myo-inositol (1-18:0, 2-18:1)  (cytoplasm)
   Genes: YMR1

1420. 1-phosphatidyl-1D-myo-inositol (1-18:0, 2-18:1) [cytoplasm] SLIME rxn
   1-phosphatidyl-1D-myo-inositol (1-18:0, 2-18:1) -> 0.865136 1-phosphatidyl-1D-myo-inositol backbone + 0.284483 C18:0 chain + 0.282467 C18:1 chain  (cytoplasm)

1421. PI 3-P phosphatase (1-18:0, 2-18:1), cytoplasm (No2)
   2.5253e-05 prot_P50942 + pmet_r_3126 -> phosphate + 1-phosphatidyl-1D-myo-inositol (1-18:0, 2-18:1)  (cytoplasm)
   Genes: INP52

1422. PI 3-P phosphatase (1-18:0, 2-18:1), cytoplasm (No3)
   2.5253e-05 prot_Q12271 + pmet_r_3126 -> phosphate + 1-phosphatidyl-1D-myo-inositol (1-18:0, 2-18:1)  (cytoplasm)
   Genes: INP53

1423. PI 3,5-P2 phosphatase (1-18:0, 2-18:1), cytoplasm (No2)
   2.5253e-05 prot_Q12271 + pmet_r_3190 -> phosphate + 1-phosphatidyl-1D-myo-inositol 3-phosphate (1-18:0, 2-18:1)  (cytoplasm)
   Genes: INP53

1424. PI 3,5-P2 phosphatase (1-18:1, 2-18:1), cytoplasm (arm)
   H2O + 1-phosphatidyl-1D-myo-inositol 3,5-bisphosphate (1-18:1, 2-18:1) -> pmet_r_3191  (cytoplasm)
   Genes: INP52 or INP53

1425. PI 3,5-P2 phosphatase (1-18:1, 2-18:1), cytoplasm (No1)
   2.5253e-05 prot_P50942 + pmet_r_3191 -> phosphate + 1-phosphatidyl-1D-myo-inositol 3-phosphate (1-18:1, 2-18:1)  (cytoplasm)
   Genes: INP52

1426. PI 3-P phosphatase (1-18:1, 2-18:1), cytoplasm (arm)
   H2O + 1-phosphatidyl-1D-myo-inositol 3-phosphate (1-18:1, 2-18:1) -> pmet_r_3127  (cytoplasm)
   Genes: YMR1 or INP52 or INP53